# One carbon pool by folate - Acetobacter pasteurianus IFO 3283-01-42C
KEGG pathway apw00670
Organism: Acetobacter pasteurianus IFO 3283-01-42C (Prokaryotes > Bacteria > Alphaproteobacteria > Acetobacter)
Projected from a reference pathway through KEGG orthologs, so not all of it need apply to this organism.
Class: Metabolism > Metabolism of cofactors and vitamins

C1-unit interconversion, prokaryotes (module M00140, partly present):
1. Tetrahydrofolate <=> 5,10-Methylenetetrahydrofolate. 5,10-Methylenetetrahydrofolate + Glycine + H2O <=> Tetrahydrofolate + L-Serine (R00945, EC 2.1.2.1). Catalysed by glycine hydroxymethyltransferase: APA42C_19360.
2. 5,10-Methylenetetrahydrofolate <=> 5,10-Methenyltetrahydrofolate. 5,10-Methylenetetrahydrofolate + NADP+ <=> 5,10-Methenyltetrahydrofolate + NADPH (R01220, EC 1.5.1.5). Catalysed by methylenetetrahydrofolate dehydrogenase (NADP+) / methenyltetrahydrofolate cyclohydrolase: APA42C_02250.
3. 5,10-Methenyltetrahydrofolate <=> 10-Formyltetrahydrofolate. 5,10-Methenyltetrahydrofolate + H2O <=> 10-Formyltetrahydrofolate + H+ (R01655, EC 3.5.4.9). Catalysed by methylenetetrahydrofolate dehydrogenase (NADP+) / methenyltetrahydrofolate cyclohydrolase: APA42C_02250.
4. 10-Formyltetrahydrofolate <=> Tetrahydrofolate. Reaction R00943. No gene is listed for this step.

Methionine degradation (module M00035, partly present):
1. L-Methionine => S-Adenosyl-L-methionine. Orthophosphate + Diphosphate + S-Adenosyl-L-methionine <=> ATP + L-Methionine + H2O (R00177, EC 2.5.1.6). Catalysed by S-adenosylmethionine synthetase: APA42C_02930.
2. S-Adenosyl-L-methionine => S-Adenosyl-L-homocysteine. Reaction R04858. No gene is listed for this step.
3. S-Adenosyl-L-homocysteine => L-Homocysteine. S-Adenosyl-L-homocysteine + H2O <=> Adenosine + L-Homocysteine (R00192, EC 3.13.2.1). Catalysed by adenosylhomocysteinase: APA42C_07710.
4. L-Serine + L-Homocysteine => L-Cystathionine. Reaction R01290. No gene is listed for this step.

Further reactions:
* 5-Methyltetrahydrofolate <=> Tetrahydrofolate. 5-Methyltetrahydrofolate + L-Homocysteine <=> Tetrahydrofolate + L-Methionine (R00946, EC 2.1.1.13). Catalysed by 5-methyltetrahydrofolate--homocysteine methyltransferase: APA42C_24490.
* Tetrahydrofolate <=> 5,10-Methylenetetrahydrofolate. [Protein]-S8-aminomethyldihydrolipoyllysine + Tetrahydrofolate <=> Dihydrolipoylprotein + 5,10-Methylenetetrahydrofolate + Ammonia (R04125, EC 2.1.2.10). Catalysed by glycine cleavage system T protein (aminomethyltransferase): APA42C_24240.
* 5,10-Methylenetetrahydrofolate <=> Tetrahydrofolate. 5,10-Methylenetetrahydrofolate + dUMP + NADPH + H+ <=> Tetrahydrofolate + dTMP + NADP+ (R06613, EC 2.1.1.148). Catalysed by thymidylate synthase (FAD): APA42C_24920.
* 5,10-Methenyltetrahydrofolate => Folinic acid. Folinic acid <=> 5,10-Methenyltetrahydrofolate + H2O (R02300, EC 2.1.2.10). Catalysed by glycine cleavage system T protein (aminomethyltransferase): APA42C_24240.
* Folinic acid => 5,10-Methenyltetrahydrofolate. ATP + Folinic acid + H+ <=> ADP + Orthophosphate + 5,10-Methenyltetrahydrofolate (R02301, EC 6.3.3.2). Catalysed by 5-formyltetrahydrofolate cyclo-ligase: APA42C_02560.
* 5,10-Methenyltetrahydrofolate => Tetrahydrofolate. 5'-Phosphoribosylglycinamide + 5,10-Methenyltetrahydrofolate + H2O <=> 5'-Phosphoribosyl-N-formylglycinamide + Tetrahydrofolate (R04326, EC 2.1.2.2). Catalysed by phosphoribosylglycinamide formyltransferase 1: APA42C_08770.
* 10-Formyltetrahydrofolate => Tetrahydrofolate. 10-Formyltetrahydrofolate + H2O <=> Formate + Tetrahydrofolate (R00944, EC 3.5.1.10). Catalysed by formyltetrahydrofolate deformylase: APA42C_05510.
* 10-Formyltetrahydrofolate <=> Tetrahydrofolate. 10-Formyltetrahydrofolate + 5'-Phosphoribosylglycinamide <=> Tetrahydrofolate + 5'-Phosphoribosyl-N-formylglycinamide (R04325, EC 2.1.2.2). Catalysed by phosphoribosylglycinamide formyltransferase 1: APA42C_08770.
* 10-Formyltetrahydrofolate <=> Tetrahydrofolate. 10-Formyltetrahydrofolate + 1-(5'-Phosphoribosyl)-5-amino-4-imidazolecarboxamide <=> Tetrahydrofolate + 1-(5'-Phosphoribosyl)-5-formamido-4-imidazolecarboxamide (R04560, EC 2.1.2.3). Catalysed by phosphoribosylaminoimidazolecarboxamide formyltransferase / IMP cyclohydrolase: APA42C_02950.

Other genes on the map:
* APA42C_24220: glycine dehydrogenase [K00281; EC 1.4.4.2]
* APA42C_07680: dihydrolipoamide dehydrogenase [K00382; EC 1.8.1.4]
* APA42C_12150: dihydrolipoamide dehydrogenase [K00382; EC 1.8.1.4]
* APA42C_24230: glycine cleavage system H protein [K02437]

Modules complete in this genome:
* Glycine cleavage system (M00621)
